One subsystem of AGORA2 Enterococcus mundtii ATCC 882, a genome-scale metabolic model of Enterococcus mundtii ATCC 882, version 2.01: 53 reactions and 30 genes.

reaction | equation | compartment | EC | gene rule | PMID
2,3-Cyclic UMP 3-nucleotidohydrolase | 2,3-cyclic UMP(1-) + Water => 3-UMP(2-) + proton | cytosol | 3.1.4.16 | UAC_RS07870 | -
2,3-Cyclic CMP 3-nucleotidohydrolase | 2,3-Cyclic CMP + Water => 3-cmp + proton | cytosol | 3.1.4.16 | UAC_RS07870 | -
2,3-Cyclic AMP 3-nucleotidohydrolase | 2,3-Cyclic AMP + Water => 3-AMP(2-) + proton | cytosol | 3.1.4.16 | UAC_RS07870 | -
2,3-Cyclic GMP 3-nucleotidohydrolase | 2,3-Cyclic GMP + Water => 3-GMP + proton | cytosol | 3.1.4.16 | UAC_RS07870 | -
Adenylate Kinase | AMP + ATP <=> 2 ADP | cytosol | 2.7.4.3 | UAC_RS03150 | -
Adenylate Cyclase | ATP => 3,5-cyclic AMP(1-) + Diphosphate | cytosol | 4.6.1.1 | UAC_RS02150 or UAC_RS02150 | -
ADPribose Diphosphatase | ADPribose + Water => AMP + 2 proton + alpha-D-Ribose 5-phosphate | cytosol | 3.6.1.13 | UAC_RS11990 | -
3, 5-Bisphosphate Nucleotidase | Water + adenosine 3,5-bismonophosphate(4-) => AMP + hydrogenphosphate | cytosol | 3.1.3.7, 3.1.3.97 | - | -
ATPcytidine 5-Phosphotransferase | ATP + Cytidine => ADP + CMP + proton | cytosol | 2.7.1.213, 2.7.1.48 | UAC_RS02695 | -
cytidine kinase (GTP) | Cytidine + GTP => CMP + GDP + proton | cytosol | 2.7.1.213, 2.7.1.48 | UAC_RS02695 | -
Cytidylate Kinase (CMP) | ATP + CMP <=> ADP + CDP | cytosol | 2.7.4.14, 2.7.4.25 | UAC_RS09730 | -
Nucleoside-Diphosphate Kinase (ATP:CDP) | ATP + CDP <=> ADP + CTP | cytosol | 2.7.4.6 | UAC_RS04545 | -
ribonucleoside-triphosphate reductase (CTP) | CTP + Reduced thioredoxin => dCTP + Water + Oxidized thioredoxin | cytosol | 1.17.4.2 | UAC_RS11165 | -
Nucleoside-Diphosphate Kinase (ATP:dCDP) | ATP + dCDP <=> ADP + dCTP | cytosol | 2.7.4.6 | UAC_RS04545 | -
Ribonucleoside-Diphosphate Reductase (CDP) | CDP + Reduced thioredoxin => dCDP + Water + Oxidized thioredoxin | cytosol | 1.17.4.1 | UAC_RS04695 and UAC_RS02445 and UAC_RS02450 | -
Cytidylate Kinase (dCMP) | ATP + dCMP <=> ADP + dCDP | cytosol | 2.7.4.13, 2.7.4.14, 2.7.4.25 | UAC_RS09730 | -
Deoxyadenosine Kinase | ATP + 2-deoxyadenosine => ADP + dAMP(2-) + proton | cytosol | 2.7.1.145, 2.7.1.74, 2.7.1.76 | (UAC_RS04510 or UAC_RS13850) and (UAC_RS13850 or UAC_RS04510) | -
ATP:AMP Phosphotransferase Ec:2.7.4.11 | ATP + dAMP(2-) <=> ADP + dADP | cytosol | 2.7.4.11 | UAC_RS03150 | -
guanylate kinase (GMPdATP) | dATP + GMP <=> dADP + GDP | cytosol | 2.7.4.8 | UAC_RS08080 or UAC_RS00920 | -
Nucleoside-Diphosphate Kinase (ATP:dADP) | ATP + dADP <=> ADP + dATP | cytosol | 2.7.4.6 | UAC_RS04545 | -
Deoxyuridine Kinase (ATP:Deoxyuridine) | ATP + Deoxyuridine => ADP + dUMP + proton | cytosol | 2.7.1.145, 2.7.1.21 | UAC_RS14160 | -
Thymidylate Synthase | dUMP + 5,10-Methylenetetrahydrofolate => 7,8-Dihydrofolate + dTMP | cytosol | 2.1.1.45 | UAC_RS09660 | -
DTMP Kinase | ATP + dTMP => ADP + dTDP | cytosol | 2.7.4.12, 2.7.4.13, 2.7.4.9 | UAC_RS11215 | -
Nucleoside-Diphosphate Kinase (ATP:dTDP) | ATP + dTDP <=> ADP + dTTP | cytosol | 2.7.4.6 | UAC_RS04545 | -
Deoxyuridine Phosphorylase | Deoxyuridine + hydrogenphosphate <=> 2-Deoxy-D-ribose 1-phosphate + uracil | cytosol | 2.4.2.1, 2.4.2.2, 2.4.2.3, 2.4.2.4 | (UAC_RS03320 or UAC_RS05955 or UAC_RS03315) or UAC_RS03360 | -
Nucleoside-Diphosphate Kinase (ATP:GDP) | ATP + GDP <=> ADP + GTP | cytosol | 2.7.4.6 | UAC_RS04545 | -
Nucleoside-Diphosphate Kinase (ATP:UDP) | ATP + UDP <=> ADP + UTP | cytosol | 2.7.4.6 | UAC_RS04545 | -
CTP Synthase (NH3) | ATP + Ammonium + UTP => ADP + CTP + 2 proton + hydrogenphosphate | cytosol | 6.3.4.2 | UAC_RS11285 | -
UTPcytidine 5-phosphotransferase | Cytidine + UTP => CMP + proton + UDP | cytosol | 2.7.1.48 | UAC_RS02695 | -
ribonucleoside-triphosphate reductase (UTP) | Reduced thioredoxin + UTP => dUTP + Water + Oxidized thioredoxin | cytosol | 1.17.4.2 | UAC_RS11165 | -
Nucleoside-Diphosphate Kinase (ATP:dUDP) | ATP + dUDP <=> ADP + dUTP | cytosol | 2.7.4.6 | UAC_RS04545 | -
Purine-Nucleoside Phosphorylase (Adenosine) | Adenosine + hydrogenphosphate <=> Adenine + alpha-D-Ribose 1-phosphate | cytosol | 2.4.2.1 | UAC_RS03315 or UAC_RS03320 or UAC_RS05955 | -
adenine deaminase | Adenine + Water + proton => Hypoxanthine + Ammonium | cytosol | 3.5.4.2 | UAC_RS01840 or UAC_RS02260 | -
Purine-Nucleoside Phosphorylase (Xanthosine) | hydrogenphosphate + xanthosine <=> alpha-D-Ribose 1-phosphate + Xanthine | cytosol | 2.4.2.-, 2.4.2.1 | UAC_RS03315 or UAC_RS05955 or UAC_RS03320 | -
Ribonucleoside-Diphosphate Reductase (ADP) | ADP + Reduced thioredoxin => dADP + Water + Oxidized thioredoxin | cytosol | 1.17.4.1 | UAC_RS02445 and UAC_RS04695 and UAC_RS02450 | -
Ribonucleoside-Diphosphate Reductase (GDP) | GDP + Reduced thioredoxin => dGDP + Water + Oxidized thioredoxin | cytosol | 1.17.4.1 | UAC_RS02450 and UAC_RS02445 and UAC_RS04695 | -
Deoxyguanylate Kinase (dGMP:ATP) | ATP + dGMP <=> ADP + dGDP | cytosol | 2.7.4.12, 2.7.4.13, 2.7.4.8 | UAC_RS08080 or UAC_RS00920 | -
Nucleoside-Diphosphate Kinase (ATP:dGDP) | ATP + dGDP <=> ADP + dGTP | cytosol | 2.7.4.6 | UAC_RS04545 | -
Nucleoside triphosphate tripolyhydrolase | dGTP + Water => Deoxyguanosine + triphosphate(5-) | cytosol | 3.1.5.1 | UAC_RS05230 | -
ATP:Deoxyguanosine 5-Phosphotransferase | ATP + Deoxyguanosine => ADP + dGMP + proton | cytosol | 2.7.1.113 | (UAC_RS13850 or UAC_RS04510) and (UAC_RS13850 or UAC_RS04510) | -
adenylate kinase (Inorganic triphosphate) | AMP + triphosphate(5-) <=> ADP + Diphosphate | cytosol | 2.7.4.3 | UAC_RS03150 | -
Ribonucleoside-Diphosphate Reductase (UDP) | Reduced thioredoxin + UDP => dUDP + Water + Oxidized thioredoxin | cytosol | 1.17.4.1 | UAC_RS02450 and UAC_RS04695 and UAC_RS02445 | -
ribonucleoside-triphosphate reductase (ATP) | ATP + Reduced thioredoxin => dATP + Water + Oxidized thioredoxin | cytosol | 1.17.4.2 | UAC_RS11165 | -
ribonucleoside-triphosphate reductase (GTP) | GTP + Reduced thioredoxin => dGTP + Water + Oxidized thioredoxin | cytosol | 1.17.4.2 | UAC_RS11165 | -
Thymidine Kinase (ATP:Thymidine) | ATP + Thymidine => ADP + dTMP + proton | cytosol | 2.7.1.145, 2.7.1.21 | UAC_RS14160 | -
uridylate kinase (UMP) | ATP + UMP => ADP + UDP | cytosol | 2.7.4.22 | - | -
Adenylosuccinate Synthase | L-aspartate + GTP + IMP => N6-(1,2-Dicarboxyethyl)-AMP + GDP + 2 proton + hydrogenphosphate | cytosol | 6.3.4.4 | UAC_RS03640 | -
ITPcytidine 5-phosphotransferase | Cytidine + ITP(3-) => CMP + proton + IDP(3-) | cytosol | 2.7.4.14 | UAC_RS09730 | -
Nucleoside-Diphosphate Kinase (ATP:IDP) | ATP + IDP(3-) <=> ADP + ITP(3-) | cytosol | 2.7.4.6 | UAC_RS04545 | -
Guanylate Kinase (GMP:ATP) | ATP + GMP <=> ADP + GDP | cytosol | 2.7.4.8 | UAC_RS08080 or UAC_RS00920 | -
GMP Reductase | GMP + 2 proton + Nicotinamide adenine dinucleotide phosphate - reduced => IMP + Nicotinamide adenine dinucleotide phosphate + Ammonium | cytosol | 1.7.1.7 | UAC_RS09240 | -
IMP Dehydrogenase | Water + IMP + Nicotinamide adenine dinucleotide => proton + Nicotinamide adenine dinucleotide - reduced + Xanthosine 5-phosphate | cytosol | 1.1.1.205 | UAC_RS03825 | -
GMP Synthase | ATP + L-glutamine + Water + Xanthosine 5-phosphate => AMP + L-glutamate + GMP + 2 proton + Diphosphate | cytosol | 6.3.5.2 | UAC_RS03390 | -

Genes: UAC_RS07870, UAC_RS01840, UAC_RS02260, UAC_RS03150, UAC_RS02150, UAC_RS11990, UAC_RS03640, UAC_RS11285, UAC_RS02695, UAC_RS09730, UAC_RS04510, UAC_RS13850, UAC_RS08080, UAC_RS00920, UAC_RS11215, UAC_RS14160, UAC_RS03320, UAC_RS05955, UAC_RS03315, UAC_RS03360, UAC_RS09240, UAC_RS03390, UAC_RS03825, UAC_RS04545, UAC_RS05230, UAC_RS02445, UAC_RS04695, UAC_RS02450, UAC_RS11165, UAC_RS09660

Subsystem: Nucleotide interconversion